AGORA2 Staphylococcus aureus M0279: Vitamin B12 metabolism
Organism: Staphylococcus aureus M0279
11 reactions and 3 genes.

- ATP + Cobinamide + proton <=> Adenosyl cobinamide + triphosphate(5-) in the cytosol. Cobinamide adenyltransferase (EC 2.5.1.17), no gene assigned.
- Adenosyl cobinamide + ATP => Adenosyl cobinamide phosphate + ADP + proton in the cytosol. Adenosyl cobinamide kinase (EC 2.7.1.156), no gene assigned.
- Adenosyl cobinamide phosphate + GTP + proton => Adenosine-GDP-cobinamide + Diphosphate in the cytosol. Adenosyl cobinamide phosphate guanyltransferase (EC 2.7.1.156), no gene assigned.
- Adenosine-GDP-cobinamide + N1-(alpha-D-ribosyl)-5,6-dimethylbenzimidazole => Adenosylcobalamin + GMP + proton in the cytosol. Adenosylcobalamin 5-phosphate synthase (EC 3.1.3.73), no gene assigned.
- ATP + Cob(I)alamin + proton <=> Adenosylcobalamin + triphosphate(5-) in the cytosol. cob(I)alamin adenosyltransferase (EC 2.5.1.17), no gene assigned.
- 2 S-Adenosyl-L-methionine + Coproporphyrinogen III => 2 Carbon dioxide + 2 5-Deoxyadenosine + 2 L-methionine + Protoporphyrinogen IX in the cytosol. Oxygen Independent coproporphyrinogen-III oxidase (EC 1.3.99.22), no gene assigned.
- N1-(5-Phospho-alpha-D-ribosyl)-5,6-dimethylbenzimidazole + Water => hydrogenphosphate + N1-(alpha-D-ribosyl)-5,6-dimethylbenzimidazole in the cytosol. alpha-ribazole 5-phosphate phosphatase (EC 3.1.3.-), no gene assigned.
- S-Adenosyl-L-methionine + Uroporphyrinogen III <=> S-Adenosyl-L-homocysteine + proton + Precorrin 1 in the cytosol. S adenosyl L methionine uroporphyrinogen III C methyltransferase, encoded by B959_RS13595.
- S-Adenosyl-L-methionine + Precorrin 1 <=> S-Adenosyl-L-homocysteine + dihydrosirohydrochlorin in the cytosol. S adenosyl L methionine precorrin 1 C methyltransferase, encoded by B959_RS13595.
- dihydrosirohydrochlorin + Nicotinamide adenine dinucleotide => proton + Nicotinamide adenine dinucleotide - reduced + sirohydrochlorin in the cytosol. sirohydrochlorin dehydrogenase (NAD) (EC 1.3.1.76, 2.1.1.107), encoded by 1224926.3.1902_2.peg or 1224926.3.2118_1.peg.
- Fe2+ + sirohydrochlorin => 3 proton + Siroheme in the cytosol. sirohydrochlorin ferrochelatase (EC 2.1.1.107, 1.3.1.76, 4.99.1.4), no gene assigned.